Organism: Homo sapiens
Category: Metabolite Pathway / Metabolic

## Description
A triglyceride (TG, triacylglycerol, TAG, or triacylglyceride) is an ester derived from glycerol and three fatty acids. Triglycerides are the main constituents of body fat in humans and other animals, as well as vegetable fat. They are also present in the blood to enable the bidirectional transference of adipose fat and blood glucose from the liver, and are a major component of human skin oils. (Wikipedia) De novo biosynthesis of triglycerides is also known as the phosphatidic acid pathway, and it is mainly associated with the liver and adipose tissue. All membrane-localized enzymes are coloured dark green in the image. First, dihydroxyacetone phosphate (or glycerone phosphate) from glycolysis is used by the cytosolic enzyme glycerol-3-phosphate dehydrogenase [NAD(+)] to synthesize sn-glycerol 3-phosphate. Second, the mitochondrial outer membrane enzyme glycerol-3-phosphate acyltransferase esterifies an acyl-group to the sn-1 position of sn-glycerol 3-phosphate to form 1-acyl-sn-glycerol 3-phosphate (lysophosphatidic acid or LPA). The next three steps are localized to the endoplasmic reticulum membrane. The enzyme 1-acyl-sn-glycerol-3-phosphate acyltransferase converts LPA into phosphatidic acid (1,2-diacyl-sn-glycerol 3-phosphate) by esterifying an acyl-group to the sn-2 position of the glycerol backbone. Next, magnesium-dependent phosphatidate phosphatase catalyzes the conversion of phosphatidic acid into diacylglycerol. Last, the enzyme diacylglycerol O-acyltransferase synthesizes triacylglycerol from diacylglycerol and a fatty acyl-CoA.

## Proteins
Glycerol-3-phosphate acyltransferase 1, mitochondrial (GPAM, Q9HCL2); Glycerol-3-phosphate dehydrogenase [NAD(+)], cytoplasmic (GPD1, P21695); 1-acyl-sn-glycerol-3-phosphate acyltransferase alpha (AGPAT1, Q99943); Diacylglycerol O-acyltransferase 1 (DGAT1, O75907); Phosphatidate phosphatase LPIN1 (LPIN1, Q14693)

## Metabolites
Anteisopentacosanoyl-CoA; Coenzyme A; DG(a-25:0/i-17:0/0:0); Dihydroxyacetone phosphate; Glycerol 3-phosphate; Heptadecanoyl-CoA; Hydrogen Ion; Isoheptadecanoyl-CoA; LPA(a-25:0/0:0); NAD; NADH; PA(a-25:0/i-17:0); Phosphate; TG(a-25:0/i-17:0/17:0); Water

## Reactions
1. NADH + Dihydroxyacetone phosphate + Hydrogen Ion => NAD + Glycerol 3-phosphate; enzyme: Glycerol-3-phosphate dehydrogenase [NAD(+)], cytoplasmic (GPD1)
2. Anteisopentacosanoyl-CoA + Glycerol 3-phosphate => Coenzyme A + LPA(a-25:0/0:0); enzyme: Glycerol-3-phosphate acyltransferase 1, mitochondrial (GPAM)
3. LPA(a-25:0/0:0) + Isoheptadecanoyl-CoA => Coenzyme A + PA(a-25:0/i-17:0); enzyme: 1-acyl-sn-glycerol-3-phosphate acyltransferase alpha (AGPAT1)
4. Water + PA(a-25:0/i-17:0) => Phosphate + DG(a-25:0/i-17:0/0:0); enzyme: Phosphatidate phosphatase LPIN1 (LPIN1)
5. Heptadecanoyl-CoA + DG(a-25:0/i-17:0/0:0) => Coenzyme A + TG(a-25:0/i-17:0/17:0); enzyme: Diacylglycerol O-acyltransferase 1 (DGAT1)

## Linked pathways
Glycolysis via Dihydroxyacetone phosphate

## References
PMID 18238778, PMID 21873652, PMID 16214399, PMID 8944226, PMID 24549054, PMID 7772607, PMID 14702039, PMID 17974005

Pathway: De Novo Triacylglycerol Biosynthesis TG(a-25:0/i-17:0/17:0) (SMP0039409, PW040313)